One subsystem of AGORA2 Eubacterium cylindroides T2 87, a genome-scale metabolic model of Eubacterium cylindroides T2 87, version 2.01: 5 reactions and 9 genes.

- D-Glutamate <=> L-glutamate in the cytosol. glutamate racemase (EC 5.1.1.3), encoded by g.3100.peg.1757. MetaNetX MNXR31606.
- ATP + L-glutamate + Ammonium => ADP + L-glutamine + H+ + phosphate in the cytosol. Glutamine Synthetase (EC 6.3.1.2), encoded by 717960.3.1595_19.peg or 717960.3.754_18.peg. Rhea 16172; KEGG R00253; MetaNetX MNXR100024.
- 2 L-glutamate + NADP+ <=> 2-Oxoglutarate + L-glutamine + H+ + NADPH in the cytosol. L-Glutamate:NADP+ oxidoreductase (transaminating) (EC 1.4.1.13), encoded by (g.3100.peg.1596 or g.3100.peg.285) and (g.3100.peg.288 or g.3100.peg.1629). MetaNetX MNXR31609.
- 2-Oxoglutarate + L-glutamine + H+ + NADH => 2 L-glutamate + NAD+ in the cytosol. glutamate synthase (NADH2) (EC 1.4.1.13), encoded by 717960.3.758_1.peg or 717960.3.759_2.peg. MetaNetX MNXR31608.
- 2-Oxoglutarate + L-glutamine + H+ + NADPH => 2 L-glutamate + NADP+ in the cytosol. glutamate synthase (NADPH) (EC 1.4.1.13), encoded by (g.3100.peg.288 or g.3100.peg.285 or g.3100.peg.1596) and g.3100.peg.1629.

Subsystem: Glutamate metabolism